iGC535 (cristalzucsd/Nitrosomonaseuropaea): Cysteine Metabolism
Organism: an organism or community that the file does not name
9 reactions and 14 genes.
The model file names no subsystems; reactions are grouped by the subsystem or pathway that their identifiers have in BiGG, VMH, KEGG or MetaCyc, so a group may be only a fragment of its pathway.

reaction | equation | compartment | EC | gene rule | PMID
SADT2: Sulfate adenyltransferase | ATP + GTP + H2O + Sulfate -> Adenosine 5'-phosphosulfate + GDP + Phosphate + Diphosphate | cytosol | 2.7.7.4 | ALW85_RS04480 and ALW85_RS04485 | -
SERAT: Serine O-acetyltransferase | Acetyl-CoA + L-Serine <-> O-Acetyl-L-serine + CoA | cytosol | 2.3.1.30 | ALW85_RS03030 or ALW85_RS08825 | -
CYSS: Cysteine synthase | O-Acetyl-L-serine + Hydrogen sulfide -> Acetate + L-Cysteine + H+ | cytosol | 2.5.1.47, 2.5.1.65 | ALW85_RS07550 | -
CYSDS: Cysteine Desulfhydrase | L-Cysteine + H2O -> Hydrogen sulfide + Ammonium + Pyruvate | cytosol | 4.4.1.1, 4.4.1.28, 4.4.1.8 | ALW85_RS12505 | -
AMPTASECG: Alanyl aminopeptidase (cys-gly) | Cys Gly + H2O -> L-Cysteine + Glycine | cytosol | 3.4.11.1, 3.4.11.2, 3.4.11.23 | ALW85_RS03285 or ALW85_RS02330 | -
CYSSADS: L-cysteine sulfinic acid desulfurase | 3-Sulfino-L-alanine + 2 H+ -> L-Alanine + Sulfur dioxide | cytosol | 4.1.1.12, 4.4.1.1 | ALW85_RS07570 | -
PAPSR: Phosphoadenylyl-sulfate reductase (thioredoxin) | 3'-Phosphoadenylyl sulfate + Reduced thioredoxin -> 2 H+ + Adenosine 3',5'-bisphosphate + Sulfite + Oxidized thioredoxin | cytosol | 1.8.4.8 | ALW85_RS04475 and ALW85_RS05390 | -
SULR: Sulfite reductase (NADPH2) | 5 H+ + 3 NADPH + Sulfite -> 3 H2O + Hydrogen sulfide + 3 NADP+ | cytosol | 1.8.1.2 | ALW85_RS04460 and ALW85_RS04465 | -
PAPSR2: Phosphoadenylyl-sulfate reductase (glutaredoxin) | Glutaredoxin (reduced) + 3'-Phosphoadenylyl sulfate -> Glutaredoxin (oxidized) + 2 H+ + Adenosine 3',5'-bisphosphate + Sulfite | cytosol | 1.8.4.8 | ALW85_RS04475 and ALW85_RS11555 | -